One subsystem of Latilactobacillus_curvatus_ELA204029_testmultiplegenomes (TheMEMOLab/SalmonMicrobialGenomeAtlas_SMGA), a genome-scale metabolic model of Latilactobacillus curvatus: 4 reactions and 3 genes.
The model file names no subsystems; reactions are grouped by the subsystem or pathway that their identifiers have in BiGG, VMH, KEGG or MetaCyc, so a group may be only a fragment of its pathway.

- Reduced glutathione + Formaldehyde ⇌ Hydroxymethylglutathione in the cytosol. S hydroxymethylglutathione synthase (EC 4.4.1.22), encoded by unknown gene.
- ATP + D-Fructose 6-phosphate → ADP + H+ + D-Fructose 1,6-bisphosphate in the cytosol. ATP D fructose 6 phosphate 1 phosphotransferase (EC 2.7.1.11), encoded by Latilactobacillus_curvatus_ELA204029__testmultiplegenomes.RAST.CDS.37.
- H2O + D-Fructose 1,6-bisphosphate → Phosphate + D-Fructose 6-phosphate in the cytosol. D Fructose 1 6 bisphosphate 1 phosphohydrolase (EC 3.1.3.11), encoded by Latilactobacillus_curvatus_ELA204029__testmultiplegenomes.RAST.CDS.1357.
- D-Fructose 1,6-bisphosphate ⇌ Dihydroxyacetone phosphate + Glyceraldehyde 3-phosphate in the cytosol. D fructose 1 6 bisphosphate D glyceraldehyde 3 phosphate lyase glycerone phosphate forming (EC 4.1.2.13), encoded by Latilactobacillus_curvatus_ELA204029__testmultiplegenomes.RAST.CDS.1689.

Subsystem: Methane metabolism